One subsystem of SRR9275060.asm1 (Gibbons-Lab/2021_microbiome_course_data), a genome-scale metabolic model of an organism or community that the file does not name: 5 reactions and 6 genes.
The model file names no subsystems; reactions are grouped by the subsystem or pathway that their identifiers have in BiGG, VMH, KEGG or MetaCyc, so a group may be only a fragment of its pathway.

1. CAt6
   Calcium [cytosol] + Sodium [extracellular space] <=> Calcium [extracellular space] + Sodium [cytosol]
   Genes: k141_56_50

2. GALt2_3
   Beta D-Galactose [extracellular space] + H+ [extracellular space] => Beta D-Galactose [cytosol] + H+ [cytosol]

3. NAt6
   H+ [extracellular space] + Sodium [extracellular space] => H+ [cytosol] + Sodium [cytosol]
   Genes: k141_101_17 or k141_101_59 or k141_146_10

4. D sorbitol transport in via proton symport
   H+ [extracellular space] + D-Sorbitol [extracellular space] => H+ [cytosol] + D-Sorbitol [cytosol]
   Genes: k141_31_74

5. Major Facilitator(MFS) TCDB:2.A.1.14.6
   Sodium [extracellular space] + Phosphate [extracellular space] => Sodium [cytosol] + Phosphate [cytosol]
   Genes: k141_95_7

Genes: k141_56_50, k141_101_17, k141_101_59, k141_146_10, k141_31_74, k141_95_7

Subsystem: Secondary transporters